Cardiolipin Biosynthesis CL(i-12:0/18:2(9Z,11Z)/a-21:0/i-24:0)[rac] (SMP0407208, PW419096)

Organism: Mus musculus
Category: Metabolite Pathway / Metabolic
Propagated by homology from PW359385

Summary:
Cardiolipin (CL) is an important component of the inner mitochondrial membrane where it constitutes about 20% of the total lipid composition. It is essential for the optimal function of numerous enzymes that are involved in mitochondrial energy metabolism (Wikipedia). Cardiolipin biosynthesis occurs mainly in the mitochondria, but there also exists an alternative synthesis route for CDP-diacylglycerol that takes place in the endoplasmic reticulum. This second route may supplement this pathway. All membrane-localized enzymes are coloured dark green in the image. First, dihydroxyacetone phosphate (or glycerone phosphate) from glycolysis is used by the cytosolic enzyme glycerol-3-phosphate dehydrogenase [NAD(+)] to synthesize sn-glycerol 3-phosphate. Second, the mitochondrial outer membrane enzyme glycerol-3-phosphate acyltransferase esterifies an acyl-group to the sn-1 position of sn-glycerol 3-phosphate to form 1-acyl-sn-glycerol 3-phosphate (lysophosphatidic acid or LPA). Third, the enzyme 1-acyl-sn-glycerol-3-phosphate acyltransferase converts LPA into phosphatidic acid (PA or 1,2-diacyl-sn-glycerol 3-phosphate) by esterifying an acyl-group to the sn-2 position of the glycerol backbone. PA is then transferred to the inner mitochondrial membrane to continue cardiolipin synthesis. Fourth, magnesium-dependent phosphatidate cytidylyltransferase catalyzes the conversion of PA into CDP-diacylglycerol. Fifth, CDP-diacylglycerol--glycerol-3-phosphate 3-phosphatidyltransferase synthesizes phosphatidylglycerophosphate (PGP). Sixth, phosphatidylglycerophosphatase and protein-tyrosine phosphatase dephosphorylates PGP to form phosphatidylglycerol (PG). Last, cardiolipin synthase catalyzes the synthesis of cardiolipin by transferring a phosphatidyl group from a second CDP-diacylglycerol to PG. It requires a divalent metal cation cofactor.

Reactions among these elements:
1. Dihydroxyacetone phosphate + NADH => Glycerol 3-phosphate + NAD; catalysed by Glycerol-3-phosphate dehydrogenase [NAD(+)], cytoplasmic (Gpd1)
2. Isododecanoyl-CoA + Glycerol 3-phosphate => Coenzyme A + LysoPA(i-12:0/0:0); catalysed by Glycerol-3-phosphate acyltransferase
3. LysoPA(i-12:0/0:0) + (9Z,11Z)-Octadecadienoyl-CoA => PA(i-12:0/18:2(9Z,11Z)) + Coenzyme A; catalysed by 1-Acyl-sn-glycerol-3-phosphate acyltransferase epsilon
4. Cytidine triphosphate + PA(i-12:0/18:2(9Z,11Z)) => Pyrophosphate + CDP-DG(i-12:0/18:2(9Z,11Z)); catalysed by Phosphatidate cytidylyltransferase 2
5. CDP-DG(i-12:0/18:2(9Z,11Z)) + Glycerol 3-phosphate => PGP(i-12:0/18:2(9Z,11Z)) + Cytidine monophosphate; catalysed by CDP-diacylglycerol--glycerol-3-phosphate 3-phosphatidyltransferase, mitochondrial

Proteins:
Glycerol-3-phosphate dehydrogenase [NAD(+)], cytoplasmic (Gpd1, P13707); Glycerol-3-phosphate dehydrogenase [NAD(+)], cytoplasmic (Gpd1, Q5DTS5); 1-Acyl-sn-glycerol-3-phosphate acyltransferase epsilon (Agpat5, Q9D1E8); 1-acyl-sn-glycerol-3-phosphate acyltransferase epsilon (Agpat5, Q8CGN6); Phosphatidate cytidylyltransferase 2 (Cds2, Q99L43); Phosphatidate cytidylyltransferase 2 (Cds2, Q6NSU1); CDP-diacylglycerol--glycerol-3-phosphate 3-phosphatidyltransferase, mitochondrial (Pgs1, Q8BHF7); CDP-diacylglycerol--glycerol-3-phosphate 3-phosphatidyltransferase, mitochondrial (Pgs1, Q8R4R7); Phosphatidylglycerophosphatase and protein-tyrosine phosphatase 1 (Ptpmt1, Q66GT5); Phosphatidylglycerophosphatase and protein-tyrosine phosphatase 1 (Ptpmt1, Q9D622); Glycerol-3-phosphate acyltransferase; Cardiolipin synthase

Genes in the diagram:
Gpam, Crls1

Metabolites:
(9Z,11Z)-Octadecadienoyl-CoA; CDP-DG(a-21:0/i-24:0); CDP-DG(i-12:0/18:2(9Z,11Z)); Coenzyme A; Cytidine monophosphate; Cytidine triphosphate; Dihydroxyacetone phosphate; Glycerol 3-phosphate; Hydrogen Ion; Isododecanoyl-CoA; LysoPA(i-12:0/0:0); NAD; NADH; PA(i-12:0/18:2(9Z,11Z)); PG(16:0/16:0); PGP(i-12:0/18:2(9Z,11Z)); Phosphate; Pyrophosphate; Water

References:
PMID 3027100, PMID 3755721, PMID 3015943, PMID 1721057, PMID 16682971, PMID 16141072